AGORA2 Helicobacter pylori GAM239Bi: Urea cycle
Organism: Helicobacter pylori GAM239Bi
5 reactions and 7 genes.
Reactions are grouped by the subsystem they have in other AGORA2 strains.

1. Arginase, EC 3.5.3.1
   L-arginine + H2O => Ornithine + Urea  (cytoplasm)
   Genes: WP_001943515.1 or HMPREF1406_RS07825

2. Glycine Amidinotransferase, Cytosolic, EC 2.1.4.1
   L-arginine + Glycine <=> guanidinoacetic acid + Ornithine  (cytoplasm)
   Genes: WP_001943820.1 or HMPREF1406_RS09770

3. Ornithine Decarboxylase, EC 4.1.1.17
   H+ + Ornithine => CO2 + Putrescine  (cytoplasm)
   Genes: WP_001942974.1 or HMPREF1406_RS04610

4. Spermidine Synthase, EC 2.5.1.16
   S-Adenosylmethioninamine + Putrescine => 5-Methylthioadenosine + H+ + Spermidine  (cytoplasm)
   Genes: HMPREF1406_RS08275

5. L-Glutamate 5-Semialdehyde Dehydratase (Spontaneous)
   L-Glutamate 5-semialdehyde => 1-Pyrroline-5-carboxylate + H2O + H+  (cytoplasm)

Genes: WP_001943515.1, HMPREF1406_RS07825, WP_001943820.1, HMPREF1406_RS09770, WP_001942974.1, HMPREF1406_RS04610, HMPREF1406_RS08275